Cationic antimicrobial peptide (CAMP) resistance - Azoarcus sp. CIB
KEGG pathway azi01503
Organism: Azoarcus sp. CIB (Prokaryotes > Bacteria > Betaproteobacteria > Azoarcus)
Projected from a reference pathway through KEGG orthologs, so not all of it need apply to this organism.
Class: Human Diseases > Drug resistance: antimicrobial

Interactions and regulation (reference wiring, genes placed by orthology):
* AzCIB_1968 [prtC] group (AzCIB_1968 [prtC], AzCIB_0153 [prtC], AzCIB_0154 [prtC], AzCIB_0738 [prtC]) inhibits LL-37.
* AzCIB_3508 [acrA]/AzCIB_2883 [acrA] binds AzCIB_3507 [acrB]/AzCIB_2882 [acrB].
* The complex of AzCIB_3508 [acrA]/AzCIB_2883 [acrA] + AzCIB_3507 [acrB]/AzCIB_2882 [acrB] binds AzCIB_3846 [tolC]/AzCIB_4436 [tolC].
* AzCIB_2213 [lpxA] activates KDO2-lipid A.

Genes:
* AzCIB_1968: hypothetical protein [K01406; EC 3.4.24.40]
* AzCIB_0153: hypothetical protein [K01406; EC 3.4.24.40]
* AzCIB_0154: hypothetical protein [K01406; EC 3.4.24.40]
* AzCIB_0738: hypothetical protein [K01406; EC 3.4.24.40]
* AzCIB_3304: N-acetylmuramoyl-L-alanine amidase [K01448; EC 3.5.1.28]
* AzCIB_4303: putative peptidoglycan amidase, C-terminal [K01448; EC 3.5.1.28]
* AzCIB_0035: serine protease [K04771; EC 3.4.21.107]
* AzCIB_3495: serine protease [K04771; EC 3.4.21.107]
* AzCIB_2792: serine protease [K04771; EC 3.4.21.107]
* AzCIB_0416: putative protein disulfide-isomerase [K03673; EC 1.8.4.15]
* AzCIB_3026: peptidyl-prolyl cis-trans isomerase [K03767; EC 5.2.1.8]
* AzCIB_3508: HlyD-like secretion protein [K03585]
* AzCIB_2883: acriflavin resistance protein A [K03585]
* AzCIB_3507: cation/multidrug efflux pump protein [K18138]
* AzCIB_2882: multidrug efflux system protein [K18138]
* AzCIB_3846: type I secretion outer membrane protein, TolC family [K12340]
* AzCIB_4436: outer membrane efflux protein [K12340]
* AzCIB_2213: UDP-N-acetylglucosamine acyltransferase [K00677; EC 2.3.1.129]
